# Sulfur relay system - Azoarcus sp. KH32C
KEGG pathway aza04122
Organism: Azoarcus sp. KH32C (Prokaryotes > Bacteria > Betaproteobacteria > Azoarcus)
The steps and any description are KEGG's general ones. This genome's genes are matched to them by orthology.
Class: Genetic Information Processing > Folding, sorting and degradation

[Interactions and regulation (reference wiring, genes placed by orthology)]
iscS/nifS activates tst.
iscS/nifS activates AZKH_1641 [tusA].
moaD/AZKH_0458 [moaD] binds thiF/moeB.
moaD/AZKH_0458 [moaD] activates moaE.
iscS/nifS activates thiF/moeB.

[Genes]
iscS (AZKH_2815): cysteine desulfurase [K04487; EC 2.8.1.7]
iscS (AZKH_2816): cysteine desulfurase [K04487; EC 2.8.1.7]
nifS (AZKH_4067): cysteine desulphurase [K04487; EC 2.8.1.7]
iscS (AZKH_4112): cysteine desulfurase [K04487; EC 2.8.1.7]
tst (AZKH_1203): thiosulfate sulfurtransferase [K01011; EC 2.8.1.1, 2.8.1.2]
AZKH_1641: SirA family protein [K04085; EC 2.8.1.-]
mnmA (AZKH_1033): tRNA 5-methylaminomethyl-2-thiouridylate-methyltransferase protein [K00566; EC 2.8.1.13]
moaE (AZKH_1834): molybdenum cofactor biosynthesis protein E [K03635; EC 2.8.1.12]
moaA (AZKH_2874): molybdenum cofactor biosynthesis protein [K03639; EC 4.1.99.22]
AZKH_0458: thiamineS protein [K03636]
moaD (AZKH_1833): molybdopterin (MPT) converting factor, subunit 1 [K03636]
thiF (AZKH_1006): adenylyltransferase [K21029; EC 2.7.7.80]
moeB (AZKH_2771): molybdopterin biosynthesis protein [K21147; EC 2.7.7.80, 2.7.7.-, 2.8.1.11, 2.8.1.-]
moaC (AZKH_1639): molybdenum cofactor biosynthesis protein [K03637; EC 4.6.1.17]
